Vitamin B6 metabolism in Hydrogenobacter thermophilus TK-6
Subsystem of KBase model GCF_000010785.1, a genome-scale metabolic model of Hydrogenobacter thermophilus TK-6. It holds 5 reactions and 5 genes.
The model file names no subsystems; reactions are grouped by the subsystem or pathway that their identifiers have in BiGG, VMH, KEGG or MetaCyc, so a group may be only a fragment of its pathway.

1. pyridoxine 5'-phosphate synthase (rxn04070_c0), EC 2.6.99.2
   1-deoxy-D-xylulose5-phosphate + 3-Amino-2-oxopropyl phosphate -> 2 H2O + Phosphate + H+ + Pyridoxine phosphate  (cytosol)
   Genes: HTH_RS01390

2. D-erythrose 4-phosphate:NAD+ oxidoreductase (rxn01331_c0), EC 1.2.1.72
   H2O + NAD + D-Erythrose4-phosphate -> NADH + 2 H+ + 4-Phosphoerythronate  (cytosol)
   Genes: HTH_RS05110

3. NAD-dependent threonine 4-phosphate dehydrogenase (rxn03951_c0), EC 1.1.1.262
   NAD + 4-(Phosphonooxy)-threonine <-> NADH + H+ + 2-Amino-3-oxo-4-phosphonooxybutyrate  (cytosol)
   Genes: HTH_RS02935

4. O-Phospho-4-hydroxy-L-threonine phospho-lyase (adding water) (rxn03446_c0), EC 4.2.3.1
   H2O + 4-(Phosphonooxy)-threonine -> Phosphate + 4-Hydroxy-L-threonine  (cytosol)
   Genes: HTH_RS06900 and HTH_RS07155

5. Pyridoxal 5-phosphate synthase (rxn05144_c0)
   L-Glutamine + Glyceraldehyde3-phosphate + D-Ribulose5-phosphate -> 3 H2O + Phosphate + Pyridoxal phosphate + L-Glutamate + H+  (cytosol)

Genes: HTH_RS01390, HTH_RS05110, HTH_RS02935, HTH_RS06900, HTH_RS07155